One subsystem of AGORA2 Enterococcus faecalis TX1322, a genome-scale metabolic model of Enterococcus faecalis TX1322, version 2.01: 5 reactions and 5 genes.

1. Hydroxymethylglutaryl CoA synthase, EC 2.3.3.10
   CoA + H+ + Hydroxymethylglutaryl-CoA <=> Acetoacetyl-CoA + Acetyl-CoA + H2O  (cytosol)
   Genes: 525278.3.peg.665

2. Mevalonate Kinase (ATP) Cytosol
   ATP + (R)-mevalonate => (R)-5-phosphonatomevalonate(3-) + ADP + H+  (cytosol)
   Genes: 525278.3.peg.1749

3. Phosphomevalonate Kinase, Cytosol
   (R)-5-phosphonatomevalonate(3-) + ATP => (R)-5-Diphosphomevalonate + ADP  (cytosol)
   Genes: 525278.3.peg.1747

4. Diphosphomevalonate Decarboxylase, Cytosol
   (R)-5-Diphosphomevalonate + ATP => ADP + CO2 + Isopentenyl diphosphate + phosphate  (cytosol)
   Genes: 525278.3.peg.1748

5. Isopentenyl-Diphosphate D-Isomerase, EC 5.3.3.2
   Isopentenyl diphosphate <=> Dimethylallyl diphosphate  (cytosol)
   Genes: 525278.3.peg.1746

Subsystem: Squalene and cholesterol synthesis